One subsystem of YH_bin_26_pep (JianfengLiu1/Biohydrogen_GEMs_iMeta), a genome-scale metabolic model of an organism or community that the file does not name: 3 reactions and 7 genes.
The model file names no subsystems; reactions are grouped by the subsystem or pathway that their identifiers have in BiGG, VMH, KEGG or MetaCyc, so a group may be only a fragment of its pathway.

reaction | equation | compartment | EC | gene rule | PMID
Menaquinone:FAD oxidoreductase | FADH2 + Menaquinone 8 => FAD + Menaquinol 8 | cytosol | - | YH_bin_26_GM002429 or (YH_bin_26_GM001365 and YH_bin_26_GM002430) or (YH_bin_26_GM002429 and YH_bin_26_GM002430) | -
Formate Dehydrogenase (menaquinone-8) (periplasm) 2 protons | Formate [periplasm] + 3 H+ [cytosol] + Menaquinone 8 [cytosol] => CO2 [periplasm] + 2 H+ [periplasm] + Menaquinol 8 [cytosol] | several | 1.2.2.1 | YH_bin_26_GM001292 and YH_bin_26_GM001293 | -
Hydrogenase (menaquinone8: 2 protons) | Hydrogen [cytosol] + 2 H+ [cytosol] + Menaquinone 8 [cytosol] => 2 H+ [extracellular space] + Menaquinol 8 [cytosol] | several | - | YH_bin_26_GM000820 and YH_bin_26_GM002043 | -

Genes: YH_bin_26_GM002429, YH_bin_26_GM001365, YH_bin_26_GM002430, YH_bin_26_GM001292, YH_bin_26_GM001293, YH_bin_26_GM000820, YH_bin_26_GM002043

Subsystem: Energy Metabolism